Organism: Rattus norvegicus
Category: Metabolic

Description
A triglyceride (TG, triacylglycerol, TAG, or triacylglyceride) is an ester derived from glycerol and three fatty acids. Triglycerides are the main constituents of body fat in humans and other animals, as well as vegetable fat. They are also present in the blood to enable the bidirectional transference of adipose fat and blood glucose from the liver, and are a major component of human skin oils (Wikipedia). De novo biosynthesis of triglycerides is also known as the phosphatidic acid pathway, and it is mainly associated with the liver and adipose tissue. All membrane-localized enzymes are coloured dark green in the image. First, dihydroxyacetone phosphate (or glycerone phosphate) from glycolysis is used by the cytosolic enzyme glycerol-3-phosphate dehydrogenase [NAD(+)] to synthesize sn-glycerol 3-phosphate. Second, the mitochondrial outer membrane enzyme glycerol-3-phosphate acyltransferase esterifies an acyl-group to the sn-1 position of sn-glycerol 3-phosphate to form 1-acyl-sn-glycerol 3-phosphate (lysophosphatidic acid or LPA). The next three steps are localized to the endoplasmic reticulum membrane. The enzyme 1-acyl-sn-glycerol-3-phosphate acyltransferase converts LPA into phosphatidic acid (1,2-diacyl-sn-glycerol 3-phosphate) by esterifying an acyl-group to the sn-2 position of the glycerol backbone. Next, magnesium-dependent phosphatidate phosphatase catalyzes the conversion of phosphatidic acid into diacylglycerol. Last, the enzyme diacylglycerol O-acyltransferase synthesizes triacylglycerol from diacylglycerol and a fatty acyl-CoA.

Proteins
Glycerol-3-phosphate dehydrogenase [NAD(+)] (Gpd1l, D3ZAP9); Glycerol-3-phosphate acyltransferase 2, mitochondrial (Gpat2, D3ZI76); 1-acylglycerol-3-phosphate O-acyltransferase 1; Lipin 2; Diacylglycerol O-acyltransferase 1 (Dgat1, Q9ERM3)

Metabolites
Coenzyme A; DG(18:0/18:0/0:0); Dihydroxyacetone phosphate; Glycerol 3-phosphate; Hydrogen Ion; LPA(18:0/0:0); Linoleoyl-CoA; NAD; NADH; PA(18:0/18:0); Phosphate; Stearoyl-CoA; TG(18:0/18:0/18:2(9Z,12Z))[iso3]; Water

Steps
1. NADH + Dihydroxyacetone phosphate + Hydrogen Ion => NAD + Glycerol 3-phosphate; enzyme: Glycerol-3-phosphate dehydrogenase [NAD(+)], cytoplasmic (Gpd1l)
2. Stearoyl-CoA + Glycerol 3-phosphate => Coenzyme A + LPA(18:0/0:0); enzyme: Glycerol-3-phosphate acyltransferase 2, mitochondrial (Gpat2)
3. Transport: LPA(18:0/0:0) [Mitochondrial Outer Membrane] => LPA(18:0/0:0) [Endoplasmic Reticulum Membrane]
4. Stearoyl-CoA + LPA(18:0/0:0) => Coenzyme A + PA(18:0/18:0); enzyme: 1-acylglycerol-3-phosphate O-acyltransferase 1
5. Water + PA(18:0/18:0) => DG(18:0/18:0/0:0) + Phosphate; enzyme: Lipin 2
6. Linoleoyl-CoA + DG(18:0/18:0/0:0) => Coenzyme A + TG(18:0/18:0/18:2(9Z,12Z))[iso3]; enzyme: Diacylglycerol O-acyltransferase (Dgat1)

Linked pathways
Glycolysis via Dihydroxyacetone phosphate

Pathway: De Novo Triacylglycerol Biosynthesis TG(18:0/18:0/18:2(9Z,12Z)) (SMP0089816, PW090836)